A KEGG organism pathway
Organism: Carassius gibelio (silver crucian carp) (Eukaryotes > Animals > Fishes > Cypriniformes) (part 5 of 15)
The steps and any description are KEGG's general ones. This genome's genes are matched to them by orthology.

[Reaction sequence 49]
Step 1: IMP <=> N6-(1,2-Dicarboxyethyl)-AMP. GTP + IMP + L-Aspartate <=> GDP + Orthophosphate + N6-(1,2-Dicarboxyethyl)-AMP (R01135, EC 6.3.4.4). Catalysed by adenylosuccinate synthase: 127933143, 127938973, 127942089, 127970744, adss1 (127976561), 127986234, 128026324.
Step 2: N6-(1,2-Dicarboxyethyl)-AMP <=> AMP. N6-(1,2-Dicarboxyethyl)-AMP <=> Fumarate + AMP (R01083, EC 4.3.2.2). Catalysed by adenylosuccinate lyase: 127946227, adsl.
Step 3: AMP => ADP. ATP + AMP <=> 2 ADP (R00127, EC 2.7.4.3). Catalysed by adenylate kinase: ak2 (127935720), 127951693, 127957244, ak5l (127957310), ak4 (127960128), ak7b (127976363), 127978528, 127978603, 127988727, 127989506, ak8 (128008726), 128015619, 128025844; adenylate kinase: ak6 (127958540), 128010458; adenylate/nucleoside-diphosphate kinase: ak9. Alternatively: Nucleoside triphosphate + AMP <=> NDP + ADP (R00333, EC 2.7.4.10). Catalysed by nucleoside-triphosphate--adenylate kinase: 127966313, ak3 (128021532).
Step 4: ADP <=> ATP. ATP + NDP <=> ADP + Nucleoside triphosphate (R00331, EC 2.7.4.6). Catalysed by nucleoside-diphosphate kinase: 127934901, 127938066, 127947691, nme4, nme3, 127955031, 127969159, nme6, 128015587, 128025218; adenylate/nucleoside-diphosphate kinase: ak9.

[Reaction sequence 50]
Step 1: 1-Phosphatidyl-D-myo-inositol <=> 1-Phosphatidyl-1D-myo-inositol 4-phosphate. ATP + 1-Phosphatidyl-D-myo-inositol <=> ADP + 1-Phosphatidyl-1D-myo-inositol 4-phosphate (R03361, EC 2.7.1.67). Catalysed by phosphatidylinositol 4-kinase A: 127966254, 128019104, 128020842; phosphatidylinositol 4-kinase type 2: 127949331, 127949487, 127969806, 128019804; phosphatidylinositol 4-kinase B: pi4kb (127974989), 128030477.
Step 2: 1-Phosphatidyl-1D-myo-inositol 4-phosphate <=> 1-Phosphatidyl-D-myo-inositol 4,5-bisphosphate. ATP + 1-Phosphatidyl-1D-myo-inositol 4-phosphate <=> ADP + 1-Phosphatidyl-D-myo-inositol 4,5-bisphosphate (R03469, EC 2.7.1.68). Catalysed by 1-phosphatidylinositol-4-phosphate 5-kinase: 127935035, 127938287, pip5k1ca (127943421), 127951022, pip5k1bb (127963699), pip5k1ba (127966298), pip5k1ab (127974455), pip5k1aa (127979331), 127988323, 128018916, 128021508, 128030846; phosphatidylinositol-4-phosphate 5-kinase-like protein 1: pip5kl1 (127957377), 128007384.
Step 3: 1-Phosphatidyl-D-myo-inositol 4,5-bisphosphate <=> D-myo-Inositol 1,4,5-trisphosphate. 1-Phosphatidyl-D-myo-inositol 4,5-bisphosphate + H2O <=> D-myo-Inositol 1,4,5-trisphosphate + 1,2-Diacyl-sn-glycerol (R03435, EC 3.1.4.11). Catalysed by phosphatidylinositol phospholipase C, gamma-1: 127944687, plcg1 (128011400); phosphatidylinositol phospholipase C, delta: 127942592, 127946325, 127950633, 127951673, 127953609, 127964806, 127987285, plcd1a (128013136), 128020018, plcd3b (128024883), plcd1b (128027852); phosphatidylinositol phospholipase C, beta: plcb4b (127938266), plcb1l (127938267), plcb3 (127961413), plcb2 (127975794), 127976340, plcb4a (127976341), 127976952, 127983494, 128031331, 128031818; phosphatidylinositol phospholipase C, gamma-2: 127934627, 127977584; phosphatidylinositol phospholipase C, epsilon: plce1 (127968988), 128025020; phosphatidylinositol phospholipase C, eta: 127934619, 127963637, plch1 (127977854), 128018214, 128022290.
Step 4: D-myo-Inositol 1,4,5-trisphosphate <=> 1D-myo-Inositol 1,3,4,5-tetrakisphosphate. ATP + D-myo-Inositol 1,4,5-trisphosphate <=> ADP + 1D-myo-Inositol 1,3,4,5-tetrakisphosphate (R03433, EC 2.7.1.127). Catalysed by 1D-myo-inositol-triphosphate 3-kinase: 127933463, 127934121, 127938551, 127941470, 127975905, 127977887, itpkb (127983854), 127986092.

[Reaction sequence 51]
Step 1: [Protein]-L-serine <=> (Xyl)1 (Ser)1. UDP-D-xylose + [Protein]-L-serine <=> UDP + G00154 (R05925, EC 2.4.2.26). Catalysed by protein xylosyltransferase: 127944938, xylt1 (127948528), xylt2 (127953126), 127953607.
Step 2: (Xyl)1 (Ser)1 <=> (Gal)1 (Xyl)1 (Ser)1. UDP-D-galactose + G00154 <=> UDP + G00155 (R05926, EC 2.4.1.133). Catalysed by xylosylprotein 4-beta-galactosyltransferase: 127971991, 128027327.
Step 3: (Gal)1 (Xyl)1 (Ser)1 <=> (Gal)2 (Xyl)1 (Ser)1. UDP-D-galactose + G00155 <=> UDP + G00156 (R05927, EC 2.4.1.134). Catalysed by galactosylxylosylprotein 3-beta-galactosyltransferase: b3galt6 (127968611), 128022598.
Step 4: (Gal)2 (Xyl)1 (Ser)1 <=> (Gal)2 (GlcA)1 (Xyl)1 (Ser)1. UDP-D-glucuronate + G00156 <=> UDP + G00157 (R05928, EC 2.4.1.135). Catalysed by galactosylgalactosylxylosylprotein 3-beta-glucuronosyltransferase 3: 127961154, 128017105.

[Reaction sequence 52]
Step 1: L-Tryptophan <=> 5-Hydroxy-L-tryptophan. Tetrahydrobiopterin + L-Tryptophan + Oxygen <=> 5-Hydroxy-L-tryptophan + Dihydrobiopterin + H2O (R01814, EC 1.14.16.4). Catalysed by tryptophan 5-monooxygenase: tph2 (127934104), 127947262, 127961777, 128014601.
Step 2: 5-Hydroxy-L-tryptophan <=> Serotonin. 5-Hydroxy-L-tryptophan <=> Serotonin + CO2 (R02701, EC 4.1.1.28). Catalysed by aromatic-L-amino-acid/L-tryptophan decarboxylase: 127974302, 128030946.
Step 3: Serotonin <=> N-Acetylserotonin. Acetyl-CoA + Serotonin <=> CoA + N-Acetylserotonin (R02911, EC 2.3.1.87). Catalysed by arylalkylamine N-acetyltransferase: 127952843, aanat2 (127953320), aanat1 (128016227).
Step 4: N-Acetylserotonin <=> Melatonin. S-Adenosyl-L-methionine + N-Acetylserotonin <=> S-Adenosyl-L-homocysteine + Melatonin (R03130, EC 2.1.1.4). Catalysed by acetylserotonin O-methyltransferase: asmt (127964935), asmt2 (127976092).

[Reaction sequence 53 (genes listed for only part of it)]
Step 1: L-Histidine <=> Urocanate. L-Histidine <=> Urocanate + Ammonia (R01168, EC 4.3.1.3). Catalysed by histidine ammonia-lyase: hal (128014591).
Step 2: Urocanate <=> 4-Imidazolone-5-propanoate. 4-Imidazolone-5-propanoate <=> Urocanate + H2O (R02914, EC 4.2.1.49). Catalysed by urocanate hydratase: uroc1 (127959126).
Step 3: 4-Imidazolone-5-propanoate <=> N-Formimino-L-glutamate. 4-Imidazolone-5-propanoate + H2O <=> N-Formimino-L-glutamate (R02288, EC 3.5.2.7). Catalysed by imidazolonepropionase: amdhd1 (127961790).
Step 4: N-Formimino-L-glutamate <=> N-Formyl-L-glutamate. Reaction R02286. No gene is listed for this step.
Step 5: N-Formyl-L-glutamate <=> L-Glutamate. Reaction R00525. No gene is listed for this step.
  Alternative to steps 4-5: N-Formimino-L-glutamate <=> L-Glutamate. 5-Formiminotetrahydrofolate + L-Glutamate <=> Tetrahydrofolate + N-Formimino-L-glutamate (R02287, EC 2.1.2.5). Catalysed by glutamate formiminotransferase / formiminotetrahydrofolate cyclodeaminase: ftcd (127988111).

[Reaction sequence 54]
Step 1: Glycine + Lipoylprotein <=> [Protein]-S8-aminomethyldihydrolipoyllysine + CO2 (R03425, EC 1.4.4.2). Catalysed by glycine cleavage system P protein (glycine dehydrogenase): 127957168, gldc (127997743).
Step 2: [Protein]-S8-aminomethyldihydrolipoyllysine + Tetrahydrofolate <=> Dihydrolipoylprotein + 5,10-Methylenetetrahydrofolate + Ammonia (R04125, EC 2.1.2.10). Catalysed by glycine cleavage system T protein (aminomethyltransferase): amt (127963347), 128018585.
Step 3: Dihydrolipoylprotein <=> Lipoylprotein. Dihydrolipoylprotein + NAD+ <=> Lipoylprotein + NADH + H+ (R03815, EC 1.8.1.4). Catalysed by dihydrolipoyl dehydrogenase: 127947448, dldh.
Step 4: From the substrate of step 2: Glycine + Tetrahydrofolate <=> Ammonia + 5,10-Methylenetetrahydrofolate. Glycine + Tetrahydrofolate + NAD+ <=> 5,10-Methylenetetrahydrofolate + Ammonia + CO2 + NADH + H+ (R01221, EC 1.4.1.27). Catalysed by glycine cleavage system P protein (glycine dehydrogenase): 127957168, gldc; dihydrolipoyl dehydrogenase: 127947448, dldh; glycine cleavage system T protein (aminomethyltransferase): amt, 128018585; glycine cleavage system H protein: 127934228, 127962175, 127977814, 128016494.

[Reaction sequence 55]
Step 1: D-Galactose <=> alpha-D-Galactose (R10619, EC 5.1.3.3). Catalysed by aldose 1-epimerase: galm (127969708).
Step 2: alpha-D-Galactose <=> alpha-D-Galactose 1-phosphate. ATP + alpha-D-Galactose <=> ADP + alpha-D-Galactose 1-phosphate (R01092, EC 2.7.1.6). Catalysed by galactokinase: 127968754, 128025412.
Step 3: alpha-D-Galactose 1-phosphate + UDP-glucose <=> UDP-alpha-D-galactose + D-Glucose 1-phosphate. UDP-glucose + alpha-D-Galactose 1-phosphate <=> D-Glucose 1-phosphate + UDP-alpha-D-galactose (R00955, EC 2.7.7.12). Catalysed by UDPglucose--hexose-1-phosphate uridylyltransferase: galt (127966284).
Step 4: UDP-alpha-D-galactose <=> UDP-glucose. UDP-glucose <=> UDP-alpha-D-galactose (R00291, EC 5.1.3.2). Catalysed by UDP-glucose 4-epimerase: 127933557, 127975887.

[Reaction sequence 56]
Step 1: N-Acylsphingosine <=> Galactosylceramide. UDP-alpha-D-galactose + N-Acylsphingosine <=> UDP + Galactosylceramide (R01500, EC 2.4.1.47). Catalysed by ceramide galactosyltransferase: 127949701, 127960912.
Step 2: Galactosylceramide <=> Sulfatide. 3'-Phosphoadenylyl sulfate + Galactosylceramide <=> Adenosine 3',5'-bisphosphate + Sulfatide (R04017, EC 2.8.2.11). Catalysed by galactosylceramide sulfotransferase: 127941929, 127952098, gal3st1a (127956997), gal3st1b (127966911), 127988040.
Step 3: New starting compound: 1-Alkyl-2-acylglycerol <=> Galactosyl-1-alkyl-2-acylglycerol. 1-Alkyl-2-acylglycerol + UDP-alpha-D-galactose <=> Galactosyl-1-alkyl-2-acylglycerol + UDP (R10804, EC 2.4.1.47). Catalysed by ceramide galactosyltransferase: 127949701, 127960912.
Step 4: Galactosyl-1-alkyl-2-acylglycerol <=> Seminolipid. 3'-Phosphoadenylyl sulfate + Galactosyl-1-alkyl-2-acylglycerol <=> Adenosine 3',5'-bisphosphate + Seminolipid (R10805, EC 2.8.2.11). Catalysed by galactosylceramide sulfotransferase: 127941929, 127952098, gal3st1a, gal3st1b, 127988040.

[Reaction sequence 57 (genes listed for only part of it)]
Step 1: Dermatan sulfate <=> (GalNAc)2 (GlcA)1 (LIdoA)1 (S)3. Reaction R07820. No gene is listed for this step.
Step 2: (GalNAc)2 (GlcA)1 (LIdoA)1 (S)3 <=> (GalNAc)2 (GlcA)1 (LIdoA)1 (S)2. G13041 + H2O <=> G13042 + Sulfate (R07821, EC 3.1.6.13). Catalysed by iduronate 2-sulfatase: ids.
Step 3: (GalNAc)2 (GlcA)1 (LIdoA)1 (S)2 <=> (GalNAc)2 (GlcA)1 (S)2. G13042 + H2O <=> G12336 + L-Iduronic acid (R07822, EC 3.2.1.76). Catalysed by L-iduronidase: idua.
Step 4: (GalNAc)2 (GlcA)1 (S)2 <=> (GalNAc)2 (GlcA)1 (S)1. G12336 + H2O <=> G13043 + Sulfate (R07823, EC 3.1.6.12). Catalysed by arylsulfatase B: arsb (127942095).
Step 5: (GalNAc)2 (GlcA)1 (S)1 <=> DWA-2. G13043 + H2O <=> DWA-2 + N-Acetylgalactosamine (R07824, EC 3.2.1.35). Catalysed by hyaluronoglucosaminidase: hyal2b (127943020), 127946796, 127946799, 127959001, hyal3 (127964039), 127964056, 127988328, hyal4 (128013904), spam1 (128014478), hyal6 (128014557), 128015997, hyal1 (128015998), 128018582, 128018590.

[Reaction sequence 58]
Step 1: Acetyl-CoA <=> Malonyl-CoA. ATP + Acetyl-CoA + HCO3- <=> ADP + Orthophosphate + Malonyl-CoA (R00742, EC 6.4.1.2). Catalysed by acetyl-CoA carboxylase / biotin carboxylase 2: 127957899, acacb (128013082); acetyl-CoA carboxylase / biotin carboxylase 1: acaca (127994009).
Step 2: Malonyl-CoA <=> Malonyl-[acyl-carrier protein]. Malonyl-CoA + Acyl-carrier protein <=> CoA + Malonyl-[acyl-carrier protein] (R01626, EC 2.3.1.39, 2.3.1.85). Catalysed by [acyl-carrier-protein] S-malonyltransferase: 127956745, mcat (127974425); fatty acid synthase, animal type: 127968867, 128025400.
Step 3: From the substrate of step 1: Acetyl-CoA <=> Acetyl-[acyl-carrier protein]. Acetyl-CoA + Acyl-carrier protein <=> CoA + Acetyl-[acyl-carrier protein] (R01624, EC 2.3.1.85). Catalysed by fatty acid synthase, animal type: 127968867, 128025400.
Step 4: Acetyl-[acyl-carrier protein] + Malonyl-[acyl-carrier protein] <=> Acetoacetyl-[acp]. Reaction R04355 (127968867, 128025400, 127935313, 127979144, 128012039), as in step 1 of reaction sequence 1.

[Reaction sequence 59]
Step 1: sn-Glycerol 3-phosphate <=> 1-Acyl-sn-glycerol 3-phosphate. sn-Glycerol 3-phosphate + Acyl-CoA <=> 1-Acyl-sn-glycerol 3-phosphate + CoA (R00851, EC 2.3.1.15). Catalysed by glycerol-3-phosphate O-acyltransferase 1/2: 127969067, gpat2 (128018412), 128025379; glycerol-3-phosphate O-acyltransferase 3/4: 127942182, 127957896, 127963806, 127966695, gpat3 (127986665), 128014608, 128018350, gpat4 (128020698).
Step 2: 1-Acyl-sn-glycerol 3-phosphate <=> Phosphatidate. Phosphatidate + CoA <=> 1-Acyl-sn-glycerol 3-phosphate + Acyl-CoA (R02241, EC 2.3.1.51). Catalysed by lysophosphatidate acyltransferase: 127942046, 127986061; lysocardiolipin and lysophospholipid acyltransferase: lclat1 (128025811); lysophospholipid acyltransferase 1/2: 127933421, 127938727, mboat2a (127976298), mboat2b (127983814), mboat1 (128030112); lysophosphatidic acid acyltransferase / lysophosphatidylinositol acyltransferase: 127948655, 127970639, 128018530, 128026048; lysophosphatidiate acyltransferase: 127970070, 128026731.
Step 3: Phosphatidate <=> 1,2-Diacyl-sn-glycerol. Phosphatidate + H2O <=> 1,2-Diacyl-sn-glycerol + Orthophosphate (R02239, EC 3.1.3.4). Catalysed by phospholipid phosphatase: 127937531, 127938725, 127942550, plpp2a (127950700), 127953224, ppap2d (127953425), plpp1b (127963387), plpp1a (127966667), 127983909, plpp2b (127988447), 128019077, 128021388; phosphatidate phosphatase LPIN: 127938075, 127951681, 127959972, 127976756, lpin1b (127984396), 128015276, 128030091, 128031446.
Step 4: 1,2-Diacyl-sn-glycerol <=> Triacylglycerol. Triacylglycerol + CoA <=> 1,2-Diacyl-sn-glycerol + Acyl-CoA (R02251, EC 2.3.1.20). Catalysed by diacylglycerol O-acyltransferase 1: 127935312, dgat1b (127975172), 127979143, 128011052, 128031080; diacylglycerol O-acyltransferase 2: 127958543, dgat2 (127966903), 128003400, 128021092.

[Reaction sequence 60]
Step 1: D-Fructose 6-phosphate <=> D-Glucosamine 6-phosphate. L-Glutamine + D-Fructose 6-phosphate <=> L-Glutamate + D-Glucosamine 6-phosphate (R00768, EC 2.6.1.16). Catalysed by glutamine---fructose-6-phosphate transaminase (isomerizing): 127941643, 127963746, 127986281, 128018190.
Step 2: D-Glucosamine 6-phosphate <=> N-Acetyl-D-glucosamine 6-phosphate. Acetyl-CoA + D-Glucosamine 6-phosphate <=> CoA + N-Acetyl-D-glucosamine 6-phosphate (R02058, EC 2.3.1.4). Catalysed by glucosamine-phosphate N-acetyltransferase: 127933536, gnpnat1 (127976574).
Step 3: N-Acetyl-D-glucosamine 6-phosphate <=> N-Acetyl-alpha-D-glucosamine 1-phosphate (R08193, EC 5.4.2.3). Catalysed by phosphoacetylglucosamine mutase: 127956875, 127977724.
Step 4: N-Acetyl-alpha-D-glucosamine 1-phosphate <=> UDP-N-acetyl-alpha-D-glucosamine. UTP + N-Acetyl-alpha-D-glucosamine 1-phosphate <=> Diphosphate + UDP-N-acetyl-alpha-D-glucosamine (R00416, EC 2.7.7.23). Catalysed by UDP-N-acetylglucosamine/UDP-N-acetylgalactosamine diphosphorylase: 127957374, 127960104, 128007332, uap1 (128015676).

[Reaction sequence 61]
Step 1: L-Ornithine <=> L-Glutamate 5-semialdehyde. L-Ornithine + 2-Oxoglutarate <=> L-Glutamate 5-semialdehyde + L-Glutamate (R00667, EC 2.6.1.13). Catalysed by ornithine--oxo-acid transaminase: 127969081, 128025596.
Step 2: L-Glutamate 5-semialdehyde <=> (S)-1-Pyrroline-5-carboxylate. L-Glutamate 5-semialdehyde <=> (S)-1-Pyrroline-5-carboxylate + H2O (R03314). Non-enzymatic.
Step 3: (S)-1-Pyrroline-5-carboxylate <=> L-Proline. L-Proline + NAD+ <=> (S)-1-Pyrroline-5-carboxylate + NADH + H+ (R01248, EC 1.5.1.2). Catalysed by pyrroline-5-carboxylate reductase: pycr1a (127944636), 127968596, pycr3 (127984041), 128021938. Alternatively: L-Proline + NADP+ <=> (S)-1-Pyrroline-5-carboxylate + NADPH + H+ (R01251, EC 1.5.1.2). Catalysed by pyrroline-5-carboxylate reductase: pycr1a, 127968596, pycr3, 128021938.
Step 4: L-Proline <=> (S)-1-Pyrroline-5-carboxylate. L-Proline + Quinone <=> (S)-1-Pyrroline-5-carboxylate + Hydroquinone (R01253, EC 1.5.5.2). Catalysed by proline dehydrogenase: prodhb (127957322), prodha (127986068).

[Reaction sequence 62]
Step 1: 3-Phospho-D-glycerate <=> 3-Phosphonooxypyruvate. 3-Phospho-D-glycerate + NAD+ <=> 3-Phosphonooxypyruvate + NADH + H+ (R01513, EC 1.1.1.95). Catalysed by D-3-phosphoglycerate dehydrogenase / 2-oxoglutarate reductase: 127964598, 128020083.
Step 2: 3-Phosphonooxypyruvate <=> O-Phospho-L-serine. O-Phospho-L-serine + 2-Oxoglutarate <=> 3-Phosphonooxypyruvate + L-Glutamate (R04173, EC 2.6.1.52). Catalysed by phosphoserine aminotransferase: 127958004, 127990195.
Step 3: O-Phospho-L-serine <=> L-Serine. O-Phospho-L-serine + H2O <=> L-Serine + Orthophosphate (R00582, EC 3.1.3.3). Catalysed by phosphoserine phosphatase: psph (128029391).

[Reaction sequence 63]
Step 1: L-Glutamate <=> 4-Aminobutanoate. L-Glutamate <=> 4-Aminobutanoate + CO2 (R00261, EC 4.1.1.15). Catalysed by glutamate decarboxylase: 127945902, gad1b (127959005), 127965255, gad2 (128013668), 128015234, gad1a (128020221), gad3 (128029357).
Step 2: 4-Aminobutanoate <=> Succinate semialdehyde. 4-Aminobutanoate + 2-Oxoglutarate <=> Succinate semialdehyde + L-Glutamate (R01648, EC 2.6.1.19). Catalysed by 4-aminobutyrate aminotransferase / (S)-3-amino-2-methylpropionate transaminase: 127948702, 127951775.
Step 3: Succinate semialdehyde <=> Succinate. Succinate semialdehyde + NAD+ + H2O <=> Succinate + NADH + H+ (R00713, EC 1.2.1.24). Catalysed by succinate-semialdehyde dehydrogenase: 127974982, 128030479.

[Reaction sequence 64]
Step 1: Dimethylallyl diphosphate + Isopentenyl diphosphate <=> Geranyl diphosphate. Dimethylallyl diphosphate + Isopentenyl diphosphate <=> Diphosphate + Geranyl diphosphate (R01658, EC 2.5.1.1). Catalysed by farnesyl diphosphate synthase: fdps (127975045), 128030794; geranylgeranyl diphosphate synthase, type III: ggps1 (127970407), 128025864.
Step 2: Geranyl diphosphate + Isopentenyl diphosphate <=> trans,trans-Farnesyl diphosphate. Geranyl diphosphate + Isopentenyl diphosphate <=> Diphosphate + trans,trans-Farnesyl diphosphate (R02003, EC 2.5.1.10). Catalysed by farnesyl diphosphate synthase: fdps, 128030794; geranylgeranyl diphosphate synthase, type III: ggps1, 128025864.
Step 3: trans,trans-Farnesyl diphosphate + Isopentenyl diphosphate <=> Geranylgeranyl diphosphate. trans,trans-Farnesyl diphosphate + Isopentenyl diphosphate <=> Diphosphate + Geranylgeranyl diphosphate (R02061, EC 2.5.1.29). Catalysed by geranylgeranyl diphosphate synthase, type III: ggps1, 128025864.

[Reaction sequence 65]
Step 1: 1D-myo-Inositol 1,3,4-trisphosphate <=> 1D-myo-Inositol 1,3,4,6-tetrakisphosphate. ATP + 1D-myo-Inositol 1,3,4-trisphosphate <=> ADP + 1D-myo-Inositol 1,3,4,6-tetrakisphosphate (R03429, EC 2.7.1.159). Catalysed by inositol-1,3,4-trisphosphate 5/6-kinase / inositol-tetrakisphosphate 1-kinase: 127938901, itpk1a (127984441), itpk1b (128031687).
Step 2: 1D-myo-Inositol 1,3,4,6-tetrakisphosphate <=> 1D-myo-Inositol 1,3,4,5,6-pentakisphosphate. ATP + 1D-myo-Inositol 1,3,4,6-tetrakisphosphate <=> ADP + 1D-myo-Inositol 1,3,4,5,6-pentakisphosphate (R03478, EC 2.7.1.140). Catalysed by inositol-polyphosphate multikinase: 127968997, ipmka (127970767), ipmkb (128025007).
Step 3: 1D-myo-Inositol 1,3,4,5,6-pentakisphosphate <=> Phytic acid. Phytic acid + ADP <=> 1D-myo-Inositol 1,3,4,5,6-pentakisphosphate + ATP (R05202, EC 2.7.1.158). Catalysed by inositol-pentakisphosphate 2-kinase: 127942931, ippk (127988584).

[Reaction sequence 66]
Step 1: (Gal)2 (GlcA)1 (Xyl)1 (Ser)1 <=> (Gal)2 (GalNAc)1 (GlcA)1 (Xyl)1 (Ser)1. UDP-N-acetyl-D-galactosamine + G00157 <=> UDP + G00158 (R05929, EC 2.4.1.174). Catalysed by chondroitin sulfate N-acetylgalactosaminyltransferase 1/2: csgalnact1b (127964111), csgalnact1a (127966665), csgalnact2 (127970163), 128021389, 128026198.
Step 2: (Gal)2 (GalNAc)1 (GlcA)1 (Xyl)1 (Ser)1 <=> (Gal)2 (GalNAc)1 (GlcA)2 (Xyl)1 (Ser)1. UDP-D-glucuronate + G00158 <=> UDP + G00159 (R05931, EC 2.4.1.226). Catalysed by chondroitin polymerizing factor: chpfb (127959684), chpfa (127965191), 128019666; chondroitin polymerizing factor 2: chpf2 (127961744), 128016747; chondroitin sulfate synthase: chsy1 (127961910), 127966181, 128017393.
Step 3: (Gal)2 (GalNAc)1 (GlcA)2 (Xyl)1 (Ser)1 <=> (Gal)2 (GalNAc)2 (GlcA)2 (Xyl)1 (Ser)1. UDP-N-acetyl-D-galactosamine + G00159 <=> UDP + G00160 (R05932, EC 2.4.1.175). Catalysed by chondroitin polymerizing factor: chpfb, chpfa, 128019666; chondroitin sulfate synthase: chsy1, 127966181, 128017393.

[Reaction sequence 67]
Step 1: (Gal)2 (GlcA)1 (Xyl)1 (Ser)1 <=> (Gal)2 (GlcA)1 (GlcNAc)1 (Xyl)1 (Ser)1. UDP-N-acetyl-D-glucosamine + G00157 <=> UDP + G00162 (R05930, EC 2.4.1.223). Catalysed by alpha-1,4-N-acetylglucosaminyltransferase EXTL2: extl2 (127950924); alpha-1,4-N-acetylglucosaminyltransferase EXTL3: 127938533, extl3 (127984120).
Step 2: (Gal)2 (GlcA)1 (GlcNAc)1 (Xyl)1 (Ser)1 <=> (Gal)2 (GlcA)2 (GlcNAc)1 (Xyl)1 (Ser)1. UDP-D-glucuronate + G00162 <=> UDP + G00163 (R05935, EC 2.4.1.225). Catalysed by glucuronyl/N-acetylglucosaminyl transferase EXT1: 127935072, 127935393, 127938411, 127975010, 127978542, 127979490, 127983603, 128030806; glucuronyl/N-acetylglucosaminyl transferase EXT2: 127962006, 128017046.
Step 3: (Gal)2 (GlcA)2 (GlcNAc)1 (Xyl)1 (Ser)1 <=> (Gal)2 (GlcA)2 (GlcNAc)2 (Xyl)1 (Ser)1. UDP-N-acetyl-D-glucosamine + G00163 <=> UDP + G00164 (R05936, EC 2.4.1.224). Catalysed by alpha-1,4-N-acetylglucosaminyltransferase EXTL3: 127938533, extl3.

[Reaction sequence 68]
Step 1: L-Arginine <=> Guanidinoacetate. L-Arginine + Glycine <=> L-Ornithine + Guanidinoacetate (R00565, EC 2.1.4.1). Catalysed by glycine amidinotransferase: 127934673, 127977792.
Step 2: Guanidinoacetate <=> Creatine. S-Adenosyl-L-methionine + Guanidinoacetate <=> S-Adenosyl-L-homocysteine + Creatine (R01883, EC 2.1.1.2). Catalysed by guanidinoacetate N-methyltransferase: gamt (127968310).
Step 3: Creatine <=> Phosphocreatine. ATP + Creatine <=> ADP + Phosphocreatine (R01881, EC 2.7.3.2). Catalysed by creatine kinase: 127938631, 127947478, ckmt2b (127957103), 127966270, 127970575, 127984496, 128014103, ckmt2a (128020848), 128026434; creatine kinase M-type: 127957762, ckmb (127972237), 127987036, ckma (128004914), 128029222.
Step 4: Phosphocreatine <=> Creatinine. Phosphocreatine <=> Creatinine + Orthophosphate (R07420). Non-enzymatic.

[Reaction sequence 69]
Step 1: L-Glutamate <=> L-Glutamyl 5-phosphate. ATP + L-Glutamate <=> ADP + L-Glutamyl 5-phosphate (R00239, EC 2.7.2.11). Catalysed by delta-1-pyrroline-5-carboxylate synthetase: 127969450, 128025371.
Step 2: L-Glutamyl 5-phosphate <=> L-Glutamate 5-semialdehyde. L-Glutamate 5-semialdehyde + Orthophosphate + NADP+ <=> L-Glutamyl 5-phosphate + NADPH + H+ (R03313, EC 1.2.1.41). Catalysed by delta-1-pyrroline-5-carboxylate synthetase: 127969450, 128025371.
Step 3: L-Glutamate 5-semialdehyde <=> (S)-1-Pyrroline-5-carboxylate. L-Glutamate 5-semialdehyde <=> (S)-1-Pyrroline-5-carboxylate + H2O (R03314). Non-enzymatic.
Step 4: (S)-1-Pyrroline-5-carboxylate <=> L-Proline. Reaction R01251 (pycr1a, 127968596, pycr3, 128021938), as in step 3 of reaction sequence 61.

[Reaction sequence 70]
Step 1: Triacylglycerol <=> 1,2-Diacyl-sn-glycerol. Triacylglycerol + H2O <=> 1,2-Diacyl-sn-glycerol + Fatty acid (R02250, EC 3.1.1.3). Catalysed by bile salt-stimulated lipase: 127941753, cel.2 (127986077); patatin-like phospholipase domain-containing protein 3: 127956748, 127977117, 128013885; patatin-like phospholipase domain-containing protein 2: pnpla2 (128014486); hepatic triacylglycerol lipase: 127947399, lipca (127961249), 128014659; endothelial lipase: lipg (127964156), 128018499.
Step 2: 1,2-Diacyl-sn-glycerol <=> 1-Acylglycerol. 1,2-Diacyl-sn-glycerol + H2O <=> 1-Acylglycerol + Fatty acid (R02687, EC 3.1.1.3). Catalysed by bile salt-stimulated lipase: 127941753, cel.2; patatin-like phospholipase domain-containing protein 3: 127956748, 127977117, 128013885; patatin-like phospholipase domain-containing protein 2: pnpla2; hepatic triacylglycerol lipase: 127947399, lipca, 128014659; endothelial lipase: lipg, 128018499.
Step 3: 1-Acylglycerol <=> Glycerol. 1-Acylglycerol + H2O <=> Glycerol + Fatty acid (R01351, EC 3.1.1.23). Catalysed by acylglycerol lipase: mgll (127963591), 128018599; abhydrolase domain-containing protein 16A: 127974818, 128030737.

[Reaction sequence 71]
Step 1: Propanoyl-CoA <=> (S)-Methylmalonyl-CoA. ATP + Propanoyl-CoA + HCO3- <=> ADP + Orthophosphate + (S)-Methylmalonyl-CoA (R01859, EC 6.4.1.3). Catalysed by propionyl-CoA carboxylase alpha subunit: pcca (127948674), 128015574; propionyl-CoA carboxylase beta subunit: pccb (127950563), 128028927.
Step 2: (S)-Methylmalonyl-CoA <=> (R)-Methylmalonyl-CoA. (R)-Methylmalonyl-CoA <=> (S)-Methylmalonyl-CoA (R02765, EC 5.1.99.1). Catalysed by methylmalonyl-CoA/ethylmalonyl-CoA epimerase: mcee (127962312).
Step 3: (R)-Methylmalonyl-CoA <=> Succinyl-CoA (R00833, EC 5.4.99.2). Catalysed by methylmalonyl-CoA mutase: mmut (127984270).

[Reaction sequence 72]
Step 1: alpha-D-Glucose <=> alpha-D-Glucose 6-phosphate. Reaction R01786 (127957204, 127970613, hk2, hkdc1, 128026255, 127964237, 128018420), as in step 1 of reaction sequence 8.
Step 2: alpha-D-Glucose 6-phosphate <=> D-Glucose 1-phosphate. D-Glucose 1-phosphate <=> alpha-D-Glucose 6-phosphate (R00959, EC 5.4.2.2). Catalysed by phosphoglucomutase: 127960166, 128015626, 128025472; phosphoglucomutase / phosphopentomutase: 127948819, 127965111.
Step 3: D-Glucose 1-phosphate <=> UDP-glucose. UTP + D-Glucose 1-phosphate <=> Diphosphate + UDP-glucose (R00289, EC 2.7.7.9). Catalysed by UTP--glucose-1-phosphate uridylyltransferase: 127933404, ugp2a (127949012), ugp2b (127976412), 128020909.

[Reaction sequence 73]
Step 1: Lactosylceramide <=> GM3. CMP-N-acetylneuraminate + Lactosylceramide <=> CMP + GM3 (R05937, EC 2.4.3.9). Catalysed by lactosylceramide alpha-2,3-sialyltransferase (sialyltransferase 9): st3gal5 (127971853), 128026884.
Step 2: GM3 <=> GD3. CMP-N-acetylneuraminate + GM3 <=> CMP + GD3 (R05940, EC 2.4.3.8). Catalysed by alpha-N-acetylneuraminate alpha-2,8-sialyltransferase (sialyltransferase 8A): st8sia1 (127956856), 127972491.
Step 3: GD3 <=> GT3. CMP-N-acetylneuraminate + GD3 <=> CMP + GT3 (R05947, EC 2.4.3.8). Catalysed by alpha-N-acetyl-neuraminate alpha-2,8-sialyltransferase (sialyltransferase 8E): st8sia5 (127941346), 127985368; alpha-N-acetylneuraminate alpha-2,8-sialyltransferase (sialyltransferase 8A): st8sia1, 127972491.

[Reaction sequence 74]
Step 1: Choline <=> Choline phosphate. ATP + Choline <=> ADP + Choline phosphate (R01021, EC 2.7.1.32). Catalysed by choline/ethanolamine kinase: 127934009, 127934319, 127977552, 127977793.
Step 2: Choline phosphate <=> CDP-choline. CTP + Choline phosphate <=> Diphosphate + CDP-choline (R01890, EC 2.7.7.15). Catalysed by choline-phosphate cytidylyltransferase: pcyt1ab (127933786), 127946410, 127950740, pcyt1bb (127986528), 128013184, 128025290.
Step 3: CDP-choline <=> Phosphatidylcholine. CDP-choline + 1,2-Diacyl-sn-glycerol <=> CMP + Phosphatidylcholine (R01321, EC 2.7.8.2). Catalysed by diacylglycerol cholinephosphotransferase: chpt1 (127956679), 127974779; choline/ethanolamine phosphotransferase: 127943017, cept1a (127963340), cept1b (127987675), 128018892.

[Reaction sequence 75]
Step 1: Phosphatidylethanolamine <=> Phosphatidyl-N-methylethanolamine. S-Adenosyl-L-methionine + Phosphatidylethanolamine <=> S-Adenosyl-L-homocysteine + Phosphatidyl-N-methylethanolamine (R02056, EC 2.1.1.17). Catalysed by phosphatidylethanolamine/phosphatidyl-N-methylethanolamine N-methyltransferase: pemt (127969329).
Step 2: Phosphatidyl-N-methylethanolamine <=> Phosphatidyl-N-dimethylethanolamine. S-Adenosyl-L-methionine + Phosphatidyl-N-methylethanolamine <=> S-Adenosyl-L-homocysteine + Phosphatidyl-N-dimethylethanolamine (R03424, EC 2.1.1.71). Catalysed by phosphatidylethanolamine/phosphatidyl-N-methylethanolamine N-methyltransferase: pemt.
Step 3: Phosphatidyl-N-dimethylethanolamine <=> Phosphatidylcholine. S-Adenosyl-L-methionine + Phosphatidyl-N-dimethylethanolamine <=> S-Adenosyl-L-homocysteine + Phosphatidylcholine (R01320, EC 2.1.1.71). Catalysed by phosphatidylethanolamine/phosphatidyl-N-methylethanolamine N-methyltransferase: pemt.

[Reaction sequence 76]
Step 1: Ethanolamine <=> Ethanolamine phosphate. ATP + Ethanolamine <=> ADP + Ethanolamine phosphate (R01468, EC 2.7.1.82). Catalysed by ethanolamine kinase: 127956776, 127968114, etnk1 (127975005), zgc:113516 (128013850), 128022101; choline/ethanolamine kinase: 127934009, 127934319, 127977552, 127977793.
Step 2: Ethanolamine phosphate <=> CDP-ethanolamine. CTP + Ethanolamine phosphate <=> Diphosphate + CDP-ethanolamine (R02038, EC 2.7.7.14). Catalysed by ethanolamine-phosphate cytidylyltransferase: 127942978, 127953406, 127986417, 127988194.
Step 3: CDP-ethanolamine <=> Phosphatidylethanolamine. CDP-ethanolamine + 1,2-Diacyl-sn-glycerol <=> CMP + Phosphatidylethanolamine (R02057, EC 2.7.8.1). Catalysed by ethanolaminephosphotransferase: selenoi (128011856); choline/ethanolamine phosphotransferase: 127943017, cept1a, cept1b, 128018892.

[Reaction sequence 77 (genes listed for only part of it)]
Step 1: D-Glucose 1-phosphate <=> UDP-glucose. Reaction R00289 (127933404, ugp2a, ugp2b, 128020909), as in step 3 of reaction sequence 72.
Step 2: UDP-glucose <=> Amylose. UDP-glucose + Amylose <=> UDP + Amylose (R00292, EC 2.4.1.11). Catalysed by glycogen synthase: 127948140, gys1 (127952802), 127956798, 127975050; glycogenin: gyg2 (127948919), gyg1a (127950871), gyg1b (128013056), 128028866.
Step 3: From the substrate of step 1: D-Glucose 1-phosphate <=> ADP-glucose. Reaction R00948. No gene is listed for this step.
Step 4: ADP-glucose <=> Amylose. Reaction R02421. No gene is listed for this step.
Step 5: Amylose <=> Starch (R02110, EC 2.4.1.18). Catalysed by 1,4-alpha-glucan branching enzyme: gbe1a (127965816), 127972800, 128028762.

The pathway described above: Metabolic pathways - Carassius gibelio (silver crucian carp)
KEGG pathway cgib01100
